Pathway: Caprolactam degradation - Alteromonas mediterranea MED64
KEGG pathway amag00930
Organism: Alteromonas mediterranea MED64 (Prokaryotes > Bacteria > other Gammaproteobacteria > Alteromonas)
Projected from a reference pathway through KEGG orthologs, so not all of it need apply to this organism.
Class: Metabolism > Xenobiotics biodegradation and metabolism

## Reactions
- 5-Carboxy-2-pentenoyl-CoA => (3S)-3-Hydroxyadipyl-CoA. 5-Carboxy-2-pentenoyl-CoA + H2O <=> (3S)-3-Hydroxyadipyl-CoA (R06942, EC 4.2.1.17). Catalysed by 3-hydroxyacyl-CoA dehydrogenase / enoyl-CoA hydratase / 3-hydroxybutyryl-CoA epimerase: fadJ (I533_06310); 3-hydroxyacyl-CoA dehydrogenase / enoyl-CoA hydratase / 3-hydroxybutyryl-CoA epimerase / enoyl-CoA isomerase: fadB (I533_02805).
- (3S)-3-Hydroxyadipyl-CoA => 3-Oxoadipyl-CoA. (3S)-3-Hydroxyadipyl-CoA + NAD+ <=> 3-Oxoadipyl-CoA + NADH + H+ (R06941, EC 1.1.1.35). Catalysed by 3-hydroxyacyl-CoA dehydrogenase / enoyl-CoA hydratase / 3-hydroxybutyryl-CoA epimerase: fadJ; 3-hydroxyacyl-CoA dehydrogenase / enoyl-CoA hydratase / 3-hydroxybutyryl-CoA epimerase / enoyl-CoA isomerase: fadB.
